Transport, extracellular in Staphylococcus aureus subsp aureus 103564 (part 2 of 2)
Subsystem of AGORA2 Staphylococcus aureus subsp aureus 103564, a genome-scale metabolic model of Staphylococcus aureus subsp aureus 103564, version 2.01. It holds 185 reactions and 155 genes.

88. Glycyl-L-phenylalanine transport via ABC system (GLYPHEabc)
   ATP [cytosol] + Glycylphenylalanine [extracellular space] + Water [cytosol] → ADP [cytosol] + Glycylphenylalanine [cytosol] + proton [cytosol] + hydrogenphosphate [cytosol]
   Genes: (S103564_RS15900 or S103564_RS15880) or (S103564_RS15910 or S103564_RS15870) or (S103564_RS15895 or S103564_RS15875) or S103564_RS13370 or (S103564_RS15890 or S103564_RS13270 or S103564_RS15885)

89. Glycyl-L-proline transport via ABC system (GLYPROabc)
   ATP [cytosol] + Glycylproline [extracellular space] + Water [cytosol] → ADP [cytosol] + Glycylproline [cytosol] + proton [cytosol] + hydrogenphosphate [cytosol]
   Genes: (S103564_RS15880 or S103564_RS15900) or (S103564_RS15870 or S103564_RS15910) or (S103564_RS15875 or S103564_RS15895) or S103564_RS13370 or (S103564_RS13270 or S103564_RS15890 or S103564_RS15885)

90. Glycyl-L-tyrosine transport via ABC system (GLYTYRabc)
   ATP [cytosol] + Glycyl-L-tyrosine [extracellular space] + Water [cytosol] → ADP [cytosol] + Glycyl-L-tyrosine [cytosol] + proton [cytosol] + hydrogenphosphate [cytosol]
   Genes: (S103564_RS15880 or S103564_RS15900) or (S103564_RS15870 or S103564_RS15910) or (S103564_RS15875 or S103564_RS15895) or S103564_RS13370 or (S103564_RS15890 or S103564_RS13270 or S103564_RS15885)

91. Glycine Reversible Transport via Proton Symport (GLYt2r)
   Glycine [extracellular space] + proton [extracellular space] ⇌ Glycine [cytosol] + proton [cytosol]
   Genes: 1137130.3.1283_7.peg or 1137130.3.948_7.peg

92. H2O Transport via Diffusion (H2Ot)
   Water [extracellular space] ⇌ Water [cytosol]

93. h2s transport (diffusion) (H2St)
   Hydrogen sulfide [extracellular space] ⇌ Hydrogen sulfide [cytosol]

94. Heme transport via ABC system (HEMEti), EC 3.6.3.41
   ATP [cytosol] + Water [cytosol] + Protoheme [extracellular space] → ADP [cytosol] + proton [cytosol] + Protoheme [cytosol] + hydrogenphosphate [cytosol]
   Genes: S103564_RS09950 and (S103564_RS10090 or S103564_RS12200 or S103564_RS09960) and S103564_RS09955

95. Mercury (Hg+2) ABC transporter (HG2abc)
   ATP [cytosol] + Water [cytosol] + Hg2+ [cytosol] → ADP [cytosol] + proton [cytosol] + Hg2+ [extracellular space] + hydrogenphosphate [cytosol]
   Genes: S103564_RS15275

96. Transport of L-Histidine by Y+ Transporter (HISCAT1)
   L-histidine [cytosol] ⇌ L-histidine [extracellular space]
   Genes: 1137130.3.1401_16.peg

97. Hydroxymethylpyrimidine transport via ABC (HMPyrABC)
   4-Amino-5-hydroxymethyl-2-methylpyrimidine [extracellular space] + ATP [cytosol] + Water [cytosol] → 4-Amino-5-hydroxymethyl-2-methylpyrimidine [cytosol] + ADP [cytosol] + proton [cytosol] + hydrogenphosphate [cytosol]
   Genes: 1137130.3.1205_28.peg or 1137130.3.1206_29.peg or 1137130.3.1207_26.peg

98. L-isoleucine reversible transport via proton symport (ILEt2r)
   proton [extracellular space] + L-isoleucine [extracellular space] ⇌ proton [cytosol] + L-isoleucine [cytosol]
   Genes: S103564_RS06140 or S103564_RS17010 or S103564_RS07340

99. Transport of L-Isoleucine  via Sodium Symport (ILEt4)
   L-isoleucine [extracellular space] + Sodium [extracellular space] → L-isoleucine [cytosol] + Sodium [cytosol]
   Genes: 1137130.3.2564_27.peg or 1137130.3.378_27.peg or 1137130.3.615_27.peg

100. Inosine Transport in via Proton Symport, Reversible (INSt2)
   proton [extracellular space] + Inosine [extracellular space] ⇌ proton [cytosol] + Inosine [cytosol]
   Genes: S103564_RS08605

101. Lactose transport via PEP:Pyr PTS (LACpts), EC 2.8.3.1
   Lactose [extracellular space] + Phosphoenolpyruvate [cytosol] → Lactose 6-phosphate [cytosol] + Pyruvate [cytosol]
   Genes: S103564_RS10025 or S103564_RS10030 or S103564_RS10025

102. L-leucine reversible transport via proton symport (LEUt2r)
   proton [extracellular space] + L-leucine [extracellular space] ⇌ proton [cytosol] + L-leucine [cytosol]
   Genes: S103564_RS06140 or S103564_RS17010 or S103564_RS07340

103. Transport of L-Leucine via Sodium Symport (LEUt4)
   L-leucine [extracellular space] + Sodium [extracellular space] → L-leucine [cytosol] + Sodium [cytosol]
   Genes: 1137130.3.2564_27.peg or 1137130.3.378_27.peg or 1137130.3.615_27.peg

104. L-lysine transport out via proton antiport (cytoplasm to extracellular) (LYSt3)
   proton [extracellular space] + L-lysine [cytosol] → proton [cytosol] + L-lysine [extracellular space]
   Genes: S103564_RS12735

105. L-Lactate Reversible Transport via Proton Symport (L_LACt2r)
   proton [extracellular space] + L-lactate [extracellular space] ⇌ proton [cytosol] + L-lactate [cytosol]
   Genes: S103564_RS10315 or S103564_RS11000

106. na1[c]/malate symporter (MALNAt)
   L-malate [extracellular space] + Sodium [extracellular space] ⇌ L-malate [cytosol] + Sodium [cytosol]
   Genes: S103564_RS13740

107. L-malate reversible transport via proton symport (MALt2r)
   proton [extracellular space] + L-malate [extracellular space] ⇌ proton [cytosol] + L-malate [cytosol]
   Genes: S103564_RS13740

108. maltohexaose transport via ABC system (MALTHXabc)
   ATP [cytosol] + Water [cytosol] + Maltohexaose [extracellular space] → ADP [cytosol] + proton [cytosol] + Maltohexaose [cytosol] + hydrogenphosphate [cytosol]
   Genes: S103564_RS06030 or S103564_RS06025 or S103564_RS06040 or S103564_RS06035

109. Maltotriose transport via ABC system (MALTTRabc), EC 3.6.3
   ATP [cytosol] + Water [cytosol] + maltotriose [extracellular space] → ADP [cytosol] + proton [cytosol] + maltotriose [cytosol] + hydrogenphosphate [cytosol]
   Genes: S103564_RS06030 and S103564_RS06035 and S103564_RS06040 and S103564_RS06025

110. maltose transport via ABC system (MALTabc), EC 3.6.3.19
   ATP [cytosol] + Water [cytosol] + Maltose [extracellular space] → ADP [cytosol] + proton [cytosol] + Maltose [cytosol] + hydrogenphosphate [cytosol]
   Genes: S103564_RS06040 or S103564_RS06040 or (S103564_RS06035 and S103564_RS06030 and S103564_RS06025)

111. maltose transport via PEP:Pyr PTS (MALTpts)
   Maltose [extracellular space] + Phosphoenolpyruvate [cytosol] → Maltose 6-phosphate [cytosol] + Pyruvate [cytosol]
   Genes: unknown gene and S103564_RS11900 and S103564_RS13245 and S103564_RS13245

112. Mannose-6-phosphate transport via phosphate antiport (MAN6Pt6_2)
   D-Mannose 6-phosphate [extracellular space] + 2 hydrogenphosphate [cytosol] → D-Mannose 6-phosphate [cytosol] + 2 hydrogenphosphate [extracellular space]
   Genes: S103564_RS06000

113. mannose transport via ABC transporter (MANabc)
   ATP [cytosol] + Water [cytosol] + D-Mannose [extracellular space] → ADP [cytosol] + proton [cytosol] + D-Mannose [cytosol] + hydrogenphosphate [cytosol]

114. D-mannose transport via PEP:Pyr PTS (MANpts)
   D-Mannose [extracellular space] + Phosphoenolpyruvate [cytosol] → D-Mannose 6-phosphate [cytosol] + Pyruvate [cytosol]
   Genes: S103564_RS04630 and unknown gene and S103564_RS11900 and S103564_RS04630 and S103564_RS04630

115. L-methionyl-L-alanine transport via ABC system (METALAabc)
   ATP [cytosol] + Water [cytosol] + L-methionyl-L-alanine [extracellular space] → ADP [cytosol] + proton [cytosol] + L-methionyl-L-alanine [cytosol] + hydrogenphosphate [cytosol]
   Genes: (S103564_RS15880 or S103564_RS15900) or (S103564_RS15910 or S103564_RS15870) or (S103564_RS15875 or S103564_RS15895) or S103564_RS13370 or (S103564_RS15885 or S103564_RS13270 or S103564_RS15890)

116. D-methionine transport via ABC system (METDabc)
   ATP [cytosol] + Water [cytosol] + D-Methionine [extracellular space] → ADP [cytosol] + proton [cytosol] + D-Methionine [cytosol] + hydrogenphosphate [cytosol]
   Genes: unknown gene and (S103564_RS10500 or S103564_RS12670) and (S103564_RS10505 or S103564_RS12665)

117. L-methionine S-oxide transport via ABC system (METSOX1abc)
   ATP [cytosol] + Water [cytosol] + L-Methionine Sulfoxide [extracellular space] → ADP [cytosol] + proton [cytosol] + L-Methionine Sulfoxide [cytosol] + hydrogenphosphate [cytosol]
   Genes: (S103564_RS12665 or S103564_RS10505) and (S103564_RS10500 or S103564_RS12670) and unknown gene

118. L-methionine R-oxide transport via ABC system (METSOX2abc)
   ATP [cytosol] + Water [cytosol] + L-methionine-R-sulfoxide [extracellular space] → ADP [cytosol] + proton [cytosol] + L-methionine-R-sulfoxide [cytosol] + hydrogenphosphate [cytosol]
   Genes: unknown gene and (S103564_RS10500 or S103564_RS12670) and (S103564_RS12665 or S103564_RS10505)

119. L-methionine transport via ABC system (METabc)
   ATP [cytosol] + Water [cytosol] + L-methionine [extracellular space] → ADP [cytosol] + proton [cytosol] + L-methionine [cytosol] + hydrogenphosphate [cytosol]
   Genes: 1137130.3.1252_23.peg or 1137130.3.1254_25.peg or 1137130.3.1692_25.peg or 1137130.3.1694_23.peg or 1137130.3.1895_28.peg or 1137130.3.1896_27.peg or 1137130.3.1897_26.peg

120. L-methionine reversible transport via proton symport (METt2r)
   proton [extracellular space] + L-methionine [extracellular space] ⇌ proton [cytosol] + L-methionine [cytosol]
   Genes: 1137130.3.1391.peg

121. Menaquinone Secretion/ Uptake (Menaquinone 8) (MK8t)
   Menaquinone 8 [cytosol] ⇌ Menaquinone 8 [extracellular space]

122. mannitol transport via PEP:Pyr PTS (MNLpts)
   D-Mannitol [extracellular space] + Phosphoenolpyruvate [cytosol] → D-Mannitol 1-phosphate [cytosol] + Pyruvate [cytosol]
   Genes: S103564_RS16125 and S103564_RS16135 and unknown gene and S103564_RS16135 and S103564_RS11900

123. manganese transport via ABC system (MNabc), EC 3.6.3.35
   ATP [cytosol] + Water [cytosol] + Mn2+ [extracellular space] → ADP [cytosol] + proton [cytosol] + Mn2+ [cytosol] + hydrogenphosphate [cytosol]
   Genes: S103564_RS13445 and unknown gene and S103564_RS13450 and S103564_RS13440

124. manganese transport in via proton symport (MNt2)
   proton [extracellular space] + Mn2+ [extracellular space] → proton [cytosol] + Mn2+ [cytosol]
   Genes: S103564_RS11795

125. Menaquinone 7 secretion (MQN7te)
   Menaquinone 7 [cytosol] → Menaquinone 7 [extracellular space]

126. Nicotinic acid transport by proton symport reversible (NACt2r)
   proton [cytosol] + Nicotinate [cytosol] ⇌ proton [extracellular space] + Nicotinate [extracellular space]

127. sodium transport out via proton antiport (NAt3)
   proton [extracellular space] + Sodium [cytosol] → proton [cytosol] + Sodium [extracellular space]
   Genes: (S103564_RS10645 or S103564_RS08585 or S103564_RS15980) or ((S103564_RS15980 or S103564_RS10645 or S103564_RS08585) and S103564_RS11315)

128. Nicotinamide transport by proton symport reversible (NCAMt2r)
   proton [cytosol] + Nicotinamide [cytosol] ⇌ proton [extracellular space] + Nicotinamide [extracellular space]

129. Transport of Ammonium ion (NH4tb), EC 3.2.1.18
   Ammonium [extracellular space] ⇌ Ammonium [cytosol]

130. nickel transport via ABC system (NIabc), EC 3.6.3.24
   ATP [cytosol] + Water [cytosol] + nickel [extracellular space] → ADP [cytosol] + proton [cytosol] + nickel [cytosol] + hydrogenphosphate [cytosol]
   Genes: S103564_RS13755

131. nitrate transport in via proton symport (NO3t2)
   proton [extracellular space] + Nitrate [extracellular space] → proton [cytosol] + Nitrate [cytosol]
   Genes: S103564_RS10895

132. nitrate transport in via nitrite antiport (NO3t7)
   Nitrite [cytosol] + Nitrate [extracellular space] → Nitrite [extracellular space] + Nitrate [cytosol]
   Genes: 1137130.3.1330_9.peg

133. O2 transport in via diffusion (O2t5i)
   O2 [extracellular space] → O2 [cytosol]

134. Lead (Pb+2) ABC transporter (PBt)
   ATP [cytosol] + Water [cytosol] + Lead [cytosol] → ADP [cytosol] + proton [cytosol] + Lead [extracellular space] + hydrogenphosphate [cytosol]
   Genes: S103564_RS15275

135. pimelate transport via diffusion, reversible (PIMEtr)
   Pimelate [extracellular space] ⇌ Pimelate [cytosol]

136. phosphate transport via ABC system (PIabc), EC 3.6.3.27
   ATP [cytosol] + Water [cytosol] + hydrogenphosphate [extracellular space] → ADP [cytosol] + proton [cytosol] + 2 hydrogenphosphate [cytosol]
   Genes: S103564_RS14825 and S103564_RS14820 and S103564_RS14810 and S103564_RS14815

137. PIt6b irreversible (PIt6bi)
   proton [extracellular space] + hydrogenphosphate [extracellular space] → proton [cytosol] + hydrogenphosphate [cytosol]
   Genes: S103564_RS15150

138. PIt7ir
   3 Sodium [extracellular space] + hydrogenphosphate [extracellular space] → 3 Sodium [cytosol] + hydrogenphosphate [cytosol]
   Genes: S103564_RS10300

139. Pantothenate sodium symporter (PNTOt4)
   Sodium [extracellular space] + (R)-Pantothenate [extracellular space] → Sodium [cytosol] + (R)-Pantothenate [cytosol]
   Genes: 1137130.3.2421_1.peg

140. Diphosphate export via proton symport (PPIt2e)
   proton [cytosol] + Diphosphate [cytosol] → proton [extracellular space] + Diphosphate [extracellular space]
   Genes: S103564_RS15150

141. Transport of Proline via Pat4 (PROPAT4te)
   L-proline [extracellular space] ⇌ L-proline [cytosol]
   Genes: S103564_RS06265

142. L proline transport in via proton symport (PROt2)
   proton [extracellular space] + L-proline [extracellular space] → proton [cytosol] + L-proline [cytosol]
   Genes: S103564_RS06265

143. Na+/Proline-L Symporter (PROt4)
   Sodium [extracellular space] + L-proline [extracellular space] → Sodium [cytosol] + L-proline [cytosol]
   Genes: S103564_RS16260

144. Putrescine-ABC transport (PTRCabc), EC 3.6.3.31
   ATP [cytosol] + Water [cytosol] + Putrescine [extracellular space] → ADP [cytosol] + proton [cytosol] + hydrogenphosphate [cytosol] + Putrescine [cytosol]
   Genes: unknown genes and S103564_RS11815 and S103564_RS11810 and unknown gene and S103564_RS11820 and S103564_RS11825

145. riboflavin transport in via proton symport reversible (RIBFLVt2r)
   proton [extracellular space] + Riboflavin [extracellular space] ⇌ proton [cytosol] + Riboflavin [cytosol]
   Genes: S103564_RS09800

146. Riboflavin Transport (ATP Dependent) (RIBFLVt3)
   ATP [cytosol] + Water [cytosol] + Riboflavin [extracellular space] → ADP [cytosol] + proton [cytosol] + hydrogenphosphate [cytosol] + Riboflavin [cytosol]
   Genes: 1137130.3.1108.peg

147. salicin transport via PEP:Pyr PTS (SALCpts)
   Phosphoenolpyruvate [cytosol] + Salicin [extracellular space] → Pyruvate [cytosol] + Salicin 6-phosphate [cytosol]
   Genes: unknown genes and S103564_RS11900

148. D sorbitol transport via PEPPyr PTS (SBTpts)
   Phosphoenolpyruvate [cytosol] + D-glucitol [extracellular space] → Pyruvate [cytosol] + D-Sorbitol 6-phosphate [cytosol]
   Genes: unknown gene and S103564_RS11900 and unknown genes

149. L-serine reversible transport via proton symport (SERt2r)
   proton [extracellular space] + L-serine [extracellular space] ⇌ proton [cytosol] + L-serine [cytosol]
   Genes: S103564_RS09000 or S103564_RS10650

150. Siroheme transport via ABC system (SHEMEabc)
   ATP [cytosol] + Water [cytosol] + Siroheme [extracellular space] → ADP [cytosol] + proton [cytosol] + hydrogenphosphate [cytosol] + Siroheme [cytosol]

151. sulfate transport in via proton symport (SO4t2)
   proton [extracellular space] + sulfate [extracellular space] ⇌ proton [cytosol] + sulfate [cytosol]

152. spermidine transport via ABC system (SPMDabc), EC 3.6.3.31
   ATP [cytosol] + Water [cytosol] + Spermidine [extracellular space] → ADP [cytosol] + proton [cytosol] + hydrogenphosphate [cytosol] + Spermidine [cytosol]
   Genes: S103564_RS11825 and unknown gene and S103564_RS11820 and S103564_RS11810 and unknown genes and S103564_RS11815

153. succinate transport via proton symport (SUCCt2r)
   proton [extracellular space] + Succinate [extracellular space] ⇌ proton [cytosol] + Succinate [cytosol]

154. sucrose transport via PEP:Pyr PTS (SUCpts), EC 2.7.1.69
   Phosphoenolpyruvate [cytosol] + Sucrose [extracellular space] → Pyruvate [cytosol] + Sucrose 6-phosphate [cytosol]
   Genes: unknown gene and S103564_RS11900 and S103564_RS10940 and S103564_RS10940

155. Thymidine Transport in via Proton Symport Reversible (THMDt2r)
   proton [extracellular space] + Thymidine [extracellular space] ⇌ proton [cytosol] + Thymidine [cytosol]
   Genes: S103564_RS08605

156. Thymidine Transport in via Sodium Symport (THMDt4)
   Sodium [extracellular space] + Thymidine [extracellular space] → Sodium [cytosol] + Thymidine [cytosol]
   Genes: S103564_RS14585

157. thiamine transport via ABC system (THMabc)
   ATP [cytosol] + Water [cytosol] + Thiamin [extracellular space] → ADP [cytosol] + proton [cytosol] + hydrogenphosphate [cytosol] + Thiamin [cytosol]
   Genes: S103564_RS10275 and S103564_RS10280 and unknown gene

158. Trimethylamine N-oxide transport via proton symport, reversible (TMAOt2r)
   proton [extracellular space] + Trimethylamine N-oxide [extracellular space] ⇌ proton [cytosol] + Trimethylamine N-oxide [cytosol]

159. Trimethylamine transport via proton symport, reversible (TMAt2r)
   proton [extracellular space] + trimethylamine [extracellular space] ⇌ proton [cytosol] + trimethylamine [cytosol]

160. trehalose transport via PEP:Pyr PTS (TREpts), EC 2.7.1.69
   Phosphoenolpyruvate [cytosol] + Trehalose [extracellular space] → Pyruvate [cytosol] + alpha,alpha-Trehalose 6-phosphate [cytosol]
   Genes: S103564_RS10555 and S103564_RS10555 and S103564_RS11900 and unknown gene

161. uracil transport in via proton symport (URAt2)
   proton [extracellular space] + uracil [extracellular space] → proton [cytosol] + uracil [cytosol]
   Genes: S103564_RS07880

162. Urea Transport via Facilitate Diffusion (UREAt)
   Urea [extracellular space] ⇌ Urea [cytosol]
   Genes: S103564_RS11380

163. Uridine Transport in via Proton Symport Reversible (URIt2r)
   proton [extracellular space] + Uridine [extracellular space] ⇌ proton [cytosol] + Uridine [cytosol]
   Genes: S103564_RS08605

164. Uridine Transport in via Sodium Symport (URIt4)
   Sodium [extracellular space] + Uridine [extracellular space] → Sodium [cytosol] + Uridine [cytosol]
   Genes: S103564_RS14585

165. L-valine reversible transport via proton symport (VALt2r)
   proton [extracellular space] + L-valine [extracellular space] ⇌ proton [cytosol] + L-valine [cytosol]
   Genes: S103564_RS07340 or S103564_RS06140 or S103564_RS17010

166. L-Valine Transport in via Sodium Symport (VALt4)
   Sodium [extracellular space] + L-valine [extracellular space] → Sodium [cytosol] + L-valine [cytosol]
   Genes: 1137130.3.2564_27.peg or 1137130.3.378_27.peg or 1137130.3.615_27.peg

167. xanthine transport in via proton symport (XANt2)
   proton [extracellular space] + Xanthine [extracellular space] → proton [cytosol] + Xanthine [cytosol]
   Genes: 1137130.3.2004.peg

168. zinc transport via ABC system (ZNabc), EC 3.6.3.5
   ATP [cytosol] + Water [cytosol] + Zinc [extracellular space] → ADP [cytosol] + proton [cytosol] + hydrogenphosphate [cytosol] + Zinc [cytosol]
   Genes: S103564_RS09570 and S103564_RS09565 and unknown gene

169. Major Facilitator (Mfs) Tcdb:2.A.18.6.3 (r1144)
   L-glutamate [extracellular space] + Sodium [extracellular space] → L-glutamate [cytosol] + Sodium [cytosol]
   Genes: S103564_RS11110

170. Free Diffusion (r1421)
   formaldehyde [extracellular space] ⇌ formaldehyde [cytosol]

171. Major Facilitator(MFS) TCDB:2.A.1.14.6 (r2137)
   Chloride [extracellular space] ⇌ Chloride [cytosol]

172. Adenosylcobalamin transport via ABC system (ADOCBLabc)
   Adenosylcobalamin [extracellular space] + ATP [cytosol] + Water [cytosol] → Adenosylcobalamin [cytosol] + ADP [cytosol] + proton [cytosol] + hydrogenphosphate [cytosol]
   Genes: 1137130.3.153_55.peg

173. Release of B12 by SIMPle Diffusion (CBLTDe)
   Adenosylcobalamin [cytosol] → Adenosylcobalamin [extracellular space]

174. Cob(1)alamin transport via ABC system (CBL1abc), EC 3.6.3.33
   ATP [cytosol] + Cob(I)alamin [extracellular space] + Water [cytosol] → ADP [cytosol] + Cob(I)alamin [cytosol] + proton [cytosol] + hydrogenphosphate [cytosol]

175. Cobalamin secretion (CBl1te)
   Cob(I)alamin [cytosol] → Cob(I)alamin [extracellular space]

176. Copper transport via ABC system (Cuabc), EC 3.6.3.4
   ATP [cytosol] + Cu2+ [extracellular space] + Water [cytosol] → ADP [cytosol] + Cu2+ [cytosol] + proton [cytosol] + hydrogenphosphate [cytosol]
   Genes: S103564_RS15275

177. Copper export via ATPase (Cut1), EC 3.6.3, 3.6.3.4
   ATP [cytosol] + Cu2+ [cytosol] + Water [cytosol] → ADP [cytosol] + Cu2+ [extracellular space] + proton [cytosol] + hydrogenphosphate [cytosol]
   Genes: S103564_RS15275

178. H+/K+ Gastric/Non-Gastric P-ATPase And ABC ATPase (HKt), EC 3.6.3.10, 3.6.3.12
   ATP [cytosol] + Water [cytosol] + potassium [extracellular space] → ADP [cytosol] + proton [extracellular space] + potassium [cytosol] + hydrogenphosphate [cytosol]
   Genes: S103564_RS04755 or S103564_RS04760 or S103564_RS04750

179. potassium transport via uniport reversible (facilitated diffusion) (Kt1r)
   potassium [extracellular space] ⇌ potassium [cytosol]

180. potassium proton antiporter irreversible (Kt3)
   proton [extracellular space] + potassium [cytosol] → proton [cytosol] + potassium [extracellular space]
   Genes: S103564_RS11880

181. ammonium transport out via K+ antiport (NH4t4)
   potassium [cytosol] + Ammonium [extracellular space] → potassium [extracellular space] + Ammonium [cytosol]
   Genes: S103564_RS10345

182. magnesium transport via ABC system (MG2abc), EC 3.6.3.2
   ATP [cytosol] + Water [cytosol] + magnesium [extracellular space] → ADP [cytosol] + proton [cytosol] + magnesium [cytosol] + hydrogenphosphate [cytosol]

183. magnesium transport in/out via permease (no H+) (MGt5)
   magnesium [cytosol] ⇌ magnesium [extracellular space]
   Genes: S103564_RS10945 or S103564_RS11100

184. D-ribose transport out via ABC system (RIBABCte)
   ATP [cytosol] + Water [cytosol] + D-ribose [cytosol] → ADP [cytosol] + proton [cytosol] + hydrogenphosphate [cytosol] + D-ribose [extracellular space]
   Genes: unknown gene and S103564_RS06930 and unknown genes

185. D-ribose transport via ABC system (RIBabc), EC 3.6.3.17
   ATP [cytosol] + Water [cytosol] + D-ribose [extracellular space] → ADP [cytosol] + proton [cytosol] + hydrogenphosphate [cytosol] + D-ribose [cytosol]
   Genes: unknown genes and S103564_RS06930 and unknown gene) or S103564_RS06935